# Arginine and proline metabolism - Escherichia coli O78:H11:K80 H10407 (ETEC)
KEGG pathway elh00330
Organism: Escherichia coli O78:H11:K80 H10407 (ETEC) (Prokaryotes > Bacteria > Enterobacteria > Escherichia)
Genes are placed on KEGG's reference pathway by orthology. The organism may not use every step.
Class: Metabolism > Amino acid metabolism

[GABA biosynthesis, prokaryotes, putrescine => GABA (module M00136, complete in this genome)]
1. Putrescine => gamma-L-Glutamylputrescine. ATP + L-Glutamate + Putrescine <=> ADP + Orthophosphate + gamma-L-Glutamylputrescine (R07414, EC 6.3.1.11). Catalysed by gamma-glutamylputrescine synthase: ETEC_1401.
2. gamma-L-Glutamylputrescine => gamma-Glutamyl-gamma-aminobutyraldehyde. gamma-L-Glutamylputrescine + H2O + Oxygen <=> gamma-Glutamyl-gamma-aminobutyraldehyde + Ammonia + Hydrogen peroxide (R07415, EC 1.4.3.-). Catalysed by gamma-glutamylputrescine oxidase: ETEC_1405.
3. gamma-Glutamyl-gamma-aminobutyraldehyde => 4-(L-gamma-Glutamylamino)butanoate. gamma-Glutamyl-gamma-aminobutyraldehyde + NAD+ + H2O <=> 4-(L-gamma-Glutamylamino)butanoate + NADH + H+ (R07417, EC 1.2.1.99). Catalysed by 4-(gamma-glutamylamino)butanal dehydrogenase: ETEC_1404. Alternatively: gamma-Glutamyl-gamma-aminobutyraldehyde + NADP+ + H2O <=> 4-(L-gamma-Glutamylamino)butanoate + NADPH + H+ (R07418, EC 1.2.1.99). Catalysed by 4-(gamma-glutamylamino)butanal dehydrogenase: ETEC_1404.
4. 4-(L-gamma-Glutamylamino)butanoate => 4-Aminobutanoate. 4-(L-gamma-Glutamylamino)butanoate + H2O <=> 4-Aminobutanoate + L-Glutamate (R07419, EC 3.5.1.94). Catalysed by gamma-glutamyl-gamma-aminobutyrate hydrolase: ETEC_1402.

[Arginine succinyltransferase pathway, arginine => glutamate (module M00879, complete in this genome)]
1. L-Arginine => N2-Succinyl-L-arginine. Succinyl-CoA + L-Arginine <=> CoA + N2-Succinyl-L-arginine (R00832, EC 2.3.1.109). Catalysed by arginine N-succinyltransferase: ETEC_1779.
2. N2-Succinyl-L-arginine => N2-Succinyl-L-ornithine. N2-Succinyl-L-arginine + 2 H2O <=> N2-Succinyl-L-ornithine + CO2 + 2 Ammonia (R04189, EC 3.5.3.23). Catalysed by succinylarginine dihydrolase: ETEC_1777.
3. N2-Succinyl-L-ornithine => N-Succinyl-L-glutamate 5-semialdehyde. N2-Succinyl-L-ornithine + 2-Oxoglutarate <=> N-Succinyl-L-glutamate 5-semialdehyde + L-Glutamate (R04217, EC 2.6.1.81). Catalysed by succinylornithine aminotransferase: ETEC_1780.
4. N-Succinyl-L-glutamate 5-semialdehyde => N-Succinyl-L-glutamate. N-Succinyl-L-glutamate 5-semialdehyde + NAD+ + H2O <=> N-Succinyl-L-glutamate + NADH + H+ (R05049, EC 1.2.1.71). Catalysed by succinylglutamic semialdehyde dehydrogenase: ETEC_1778.
5. N-Succinyl-L-glutamate => L-Glutamate. N-Succinyl-L-glutamate + H2O <=> L-Glutamate + Succinate (R00411, EC 3.5.1.96). Catalysed by succinylglutamate desuccinylase: ETEC_1776.

[Polyamine biosynthesis, arginine => agmatine => putrescine => spermidine (module M00133, complete in this genome)]
1. L-Arginine => Agmatine. L-Arginine <=> Agmatine + CO2 (R00566, EC 4.1.1.19). Catalysed by arginine decarboxylase: ETEC_4425; arginine decarboxylase: ETEC_3130.
2. Agmatine => Putrescine. Agmatine + H2O <=> Putrescine + Urea (R01157, EC 3.5.3.11). Catalysed by agmatinase: ETEC_3129.
3. New starting compound: S-Adenosyl-L-methionine => S-Adenosylmethioninamine. S-Adenosyl-L-methionine + H+ <=> S-Adenosylmethioninamine + CO2 (R00178, EC 4.1.1.50). Catalysed by S-adenosylmethionine decarboxylase: ETEC_0116.
4. S-Adenosylmethioninamine + Putrescine => Spermidine. S-Adenosylmethioninamine + Putrescine <=> 5'-Methylthioadenosine + Spermidine (R01920, EC 2.5.1.16). Catalysed by spermidine synthase: ETEC_0117.

[Proline biosynthesis, glutamate => proline (module M00015, complete in this genome)]
1. L-Glutamate => L-Glutamyl 5-phosphate. ATP + L-Glutamate <=> ADP + L-Glutamyl 5-phosphate (R00239, EC 2.7.2.11). Catalysed by glutamate 5-kinase: ETEC_0265.
2. L-Glutamyl 5-phosphate => L-Glutamate 5-semialdehyde. L-Glutamate 5-semialdehyde + Orthophosphate + NADP+ <=> L-Glutamyl 5-phosphate + NADPH + H+ (R03313, EC 1.2.1.41). Catalysed by glutamate-5-semialdehyde dehydrogenase: ETEC_0266.
3. L-Glutamate 5-semialdehyde <=> (S)-1-Pyrroline-5-carboxylate. L-Glutamate 5-semialdehyde <=> (S)-1-Pyrroline-5-carboxylate + H2O (R03314). Non-enzymatic.
4. (S)-1-Pyrroline-5-carboxylate <=> L-Proline. L-Proline + NADP+ <=> (S)-1-Pyrroline-5-carboxylate + NADPH + H+ (R01251, EC 1.5.1.2). Catalysed by pyrroline-5-carboxylate reductase: ETEC_0439.

[Proline degradation, proline => glutamate (module M00970, complete in this genome)]
1. L-Proline => (S)-1-Pyrroline-5-carboxylate. L-Proline + Quinone <=> (S)-1-Pyrroline-5-carboxylate + Hydroquinone (R01253, EC 1.5.5.2). Catalysed by RHH-type transcriptional regulator, proline utilization regulon repressor / proline dehydrogenase / delta 1-pyrroline-5-carboxylate dehydrogenase: ETEC_1083.
2. (S)-1-Pyrroline-5-carboxylate <=> L-Glutamate 5-semialdehyde. L-Glutamate 5-semialdehyde <=> (S)-1-Pyrroline-5-carboxylate + H2O (R03314). Non-enzymatic.
3. L-Glutamate 5-semialdehyde => L-Glutamate. L-Glutamate 5-semialdehyde + NADP+ + H2O <=> L-Glutamate + NADPH + H+ (R13148, EC 1.2.1.88). Catalysed by RHH-type transcriptional regulator, proline utilization regulon repressor / proline dehydrogenase / delta 1-pyrroline-5-carboxylate dehydrogenase: ETEC_1083.

[Further reactions]
(S)-1-Pyrroline-5-carboxylate <=> L-Proline. L-Proline + NAD+ <=> (S)-1-Pyrroline-5-carboxylate + NADH + H+ (R01248, EC 1.5.1.2). Catalysed by pyrroline-5-carboxylate reductase: ETEC_0439.
L-Ornithine => Putrescine. L-Ornithine <=> Putrescine + CO2 (R00670, EC 4.1.1.17). Catalysed by ornithine decarboxylase: ETEC_0709, ETEC_3155.
4-Aminobutyraldehyde => 4-Aminobutanoate. 4-Aminobutyraldehyde + NAD+ + H2O <=> 4-Aminobutanoate + NADH + H+ (R02549, EC 1.2.1.19). Catalysed by aminobutyraldehyde dehydrogenase: ETEC_1515.
Putrescine => N-Acetylputrescine. Acetyl-CoA + Putrescine <=> CoA + N-Acetylputrescine (R01154, EC 2.3.1.57). Catalysed by diamine N-acetyltransferase: ETEC_1618.
Putrescine => 4-Aminobutyraldehyde. Putrescine + 2-Oxoglutarate <=> 4-Aminobutyraldehyde + L-Glutamate (R01155, EC 2.6.1.82). Catalysed by putrescine aminotransferase: ETEC_3343.
Creatinine => N-Methylhydantoin. Creatinine + H2O <=> N-Methylhydantoin + Ammonia (R02922, EC 3.5.4.21). Catalysed by cytosine/creatinine deaminase: ETEC_0393.
L-Glutamate 5-semialdehyde => L-Glutamate. L-Glutamate 5-semialdehyde + NAD+ + H2O <=> L-Glutamate + NADH + H+ (R00245, EC 1.2.1.88). Catalysed by RHH-type transcriptional regulator, proline utilization regulon repressor / proline dehydrogenase / delta 1-pyrroline-5-carboxylate dehydrogenase: ETEC_1083.
(S)-1-Pyrroline-5-carboxylate => L-Glutamate. (S)-1-Pyrroline-5-carboxylate + NAD+ + 2 H2O <=> L-Glutamate + NADH + H+ (R00707, EC 1.2.1.88). Catalysed by RHH-type transcriptional regulator, proline utilization regulon repressor / proline dehydrogenase / delta 1-pyrroline-5-carboxylate dehydrogenase: ETEC_1083.
L-1-Pyrroline-3-hydroxy-5-carboxylate => Hydroxyproline. Hydroxyproline + NAD+ <=> L-1-Pyrroline-3-hydroxy-5-carboxylate + NADH + H+ (R03291, EC 1.5.1.2). Catalysed by pyrroline-5-carboxylate reductase: ETEC_0439.
L-1-Pyrroline-3-hydroxy-5-carboxylate => Hydroxyproline. Hydroxyproline + NADP+ <=> L-1-Pyrroline-3-hydroxy-5-carboxylate + NADPH + H+ (R03293, EC 1.5.1.2). Catalysed by pyrroline-5-carboxylate reductase: ETEC_0439.
L-4-Hydroxyglutamate semialdehyde => L-erythro-4-Hydroxyglutamate. L-erythro-4-Hydroxyglutamate + NADH + H+ <=> L-4-Hydroxyglutamate semialdehyde + NAD+ + H2O (R05051, EC 1.2.1.88). Catalysed by RHH-type transcriptional regulator, proline utilization regulon repressor / proline dehydrogenase / delta 1-pyrroline-5-carboxylate dehydrogenase: ETEC_1083.
L-erythro-4-Hydroxyglutamate => (4R)-4-Hydroxy-2-oxoglutarate. L-erythro-4-Hydroxyglutamate + 2-Oxoglutarate <=> (4R)-4-Hydroxy-2-oxoglutarate + L-Glutamate (R05052, EC 2.6.1.1). Catalysed by aspartate aminotransferase: ETEC_0996.
L-1-Pyrroline-3-hydroxy-5-carboxylate => L-erythro-4-Hydroxyglutamate. L-1-Pyrroline-3-hydroxy-5-carboxylate + NAD+ + 2 H2O <=> L-erythro-4-Hydroxyglutamate + NADH + H+ (R04444, EC 1.2.1.88). Catalysed by RHH-type transcriptional regulator, proline utilization regulon repressor / proline dehydrogenase / delta 1-pyrroline-5-carboxylate dehydrogenase: ETEC_1083.
L-1-Pyrroline-3-hydroxy-5-carboxylate => L-erythro-4-Hydroxyglutamate. L-1-Pyrroline-3-hydroxy-5-carboxylate + NADP+ + 2 H2O <=> L-erythro-4-Hydroxyglutamate + NADPH + H+ (R04445, EC 1.2.1.88). Catalysed by RHH-type transcriptional regulator, proline utilization regulon repressor / proline dehydrogenase / delta 1-pyrroline-5-carboxylate dehydrogenase: ETEC_1083.

[Compounds on the reference map, across all species]
Peptide; S-Adenosyl-L-methionine; Pyruvate; L-Glutamate; Glyoxylate; L-Arginine; L-Ornithine; Urea; Putrescine; L-Proline; Agmatine; Sarcosine; p-Coumaroyl-CoA; Creatine; Spermidine; 4-Aminobutanoate; Feruloyl-CoA; 5-Aminopentanoate; N-Carbamoylputrescine; L-Aspartate 4-semialdehyde; Nitric oxide; 4-Aminobutyraldehyde; Guanidinoacetate; Spermine; D-Proline; Creatinine; Homocarnosine; 1,3-Diaminopropane; 4-Guanidinobutanoate; N-Carbamoylsarcosine; 5-Amino-2-oxopentanoic acid; S-Adenosylmethioninamine; Hydroxyproline; L-Glutamate 5-semialdehyde; N-Acetyl-L-glutamate 5-semialdehyde; Nopaline; Phosphocreatine; N-Methylhydantoin; 4-Guanidinobutanal; N-Acetylputrescine; 4-Acetamidobutanoate; 4-Guanidinobutanamide; Phosphoguanidinoacetate; L-Glutamyl 5-phosphate; N2-Succinyl-L-arginine; Norspermidine; N2-Succinyl-L-ornithine; 1-Pyrroline-2-carboxylate; 5-Guanidino-2-oxopentanoate; (S)-1-Pyrroline-5-carboxylate; Octopine; L-1-Pyrroline-3-hydroxy-5-carboxylate; trans-3-Hydroxy-L-proline; N-Succinyl-L-glutamate; N-Succinyl-L-glutamate 5-semialdehyde; N(omega)-Hydroxyarginine; N4-Acetylaminobutanal; L-4-Hydroxyglutamate semialdehyde; L-Arginine phosphate; (4R)-4-Hydroxy-2-oxoglutarate; L-erythro-4-Hydroxyglutamate; Feruloylputrescine; gamma-L-Glutamylputrescine; gamma-Glutamyl-gamma-aminobutyraldehyde; 4-(L-gamma-Glutamylamino)butanoate; Carboxyspermidine; Carboxynorspermidine; p-Coumaroylputrescine; cis-3-Hydroxy-L-proline

[Modules complete in this genome]
Polyamine biosynthesis, arginine => agmatine => putrescine => spermidine (M00133)
GABA biosynthesis, prokaryotes, putrescine => GABA (M00136)
Proline biosynthesis, glutamate => proline (M00015)
Arginine succinyltransferase pathway, arginine => glutamate (M00879)
Proline degradation, proline => glutamate (M00970)

[Related pathways]
Citrate cycle (TCA cycle); Arginine biosynthesis; Alanine, aspartate and glutamate metabolism; Glycine, serine and threonine metabolism; Cysteine and methionine metabolism; Lysine degradation; beta-Alanine metabolism; D-Amino acid metabolism; Glutathione metabolism; Glyoxylate and dicarboxylate metabolism; Butanoate metabolism; Pantothenate and CoA biosynthesis
